Arachidonic acid metabolism in Homo sapiens
Subsystem of model_modified (SysBioChalmers/EnzymeConstrained_humanModels), a genome-scale metabolic model of Homo sapiens. It holds 77 reactions and 61 genes.

1. HMR_0931, EC 1.14.14.1
   arachidonate + H+ + NADPH + O2 → 7-HETE + H2O + NADP+  (cytosol)
   Genes: CYP2E1 or CYP1B1 or CYP1A1 or CYP2U1 or CYP2S1 or CYP3A7-CYP3A51P

2. HMR_0932, EC 1.14.14.1
   arachidonate + H+ + NADPH + O2 → 8-HETE + H2O + NADP+  (cytosol)
   Genes: CYP2E1 or CYP1B1 or CYP1A1 or CYP2U1 or CYP2S1 or CYP3A7-CYP3A51P

3. HMR_0933, EC 1.14.14.1
   arachidonate + H+ + NADPH + O2 → 9-HETE + H2O + NADP+  (cytosol)
   Genes: CYP2E1 or CYP1B1 or CYP1A1 or CYP2U1 or CYP2S1 or CYP3A7-CYP3A51P

4. HMR_0934, EC 1.14.14.1
   arachidonate + H+ + NADPH + O2 → 10-HETE + H2O + NADP+  (cytosol)
   Genes: CYP2E1 or CYP1B1 or CYP1A1 or CYP2U1 or CYP2S1 or CYP3A7-CYP3A51P

5. HMR_0935, EC 1.14.14.1
   arachidonate + H+ + NADPH + O2 → 11-HETE + H2O + NADP+  (cytosol)
   Genes: CYP2E1 or CYP1B1 or CYP1A1 or CYP2U1 or CYP2S1 or CYP3A7-CYP3A51P

6. HMR_0936, EC 1.14.14.1
   arachidonate + H+ + NADPH + O2 → 13-HETE + H2O + NADP+  (cytosol)
   Genes: CYP2E1 or CYP1B1 or CYP1A1 or CYP2U1 or CYP2S1 or CYP3A7-CYP3A51P

7. HMR_0937, EC 1.14.14.1
   arachidonate + H+ + NADPH + O2 → 16(R)-HETE + H2O + NADP+  (cytosol)
   Genes: CYP2E1 or CYP1B1 or CYP1A1 or CYP2U1 or CYP2S1

8. HMR_0938, EC 1.14.14.1
   arachidonate + H+ + NADPH + O2 → 17-HETE + H2O + NADP+  (cytosol)
   Genes: CYP2E1 or CYP1B1 or CYP1A1 or CYP2U1 or CYP2S1 or CYP3A7-CYP3A51P

9. HMR_0939, EC 1.14.14.1
   arachidonate + H+ + NADPH + O2 → 18-HETE + H2O + NADP+  (cytosol)
   Genes: CYP2E1 or CYP1B1 or CYP1A1 or CYP2U1 or CYP2S1 or CYP3A7-CYP3A51P

10. HMR_0940, EC 1.14.14.1
   arachidonate + H+ + NADPH + O2 → 19(S)-HETE + H2O + NADP+  (cytosol)
   Genes: CYP2E1 or CYP1B1 or CYP1A1 or CYP2U1 or CYP2S1

11. Unspecific Monooxygenase (HMR_0942), EC 1.14.14.1
   arachidonate + H+ + NADPH + O2 → 5,6-EET + H2O + NADP+  (cytosol)
   Genes: CYP2E1 or CYP1B1 or CYP1A1 or CYP2U1 or CYP2S1

12. HMR_0945, EC 3.3.2.9, 3.3.2.10
   5,6-EET + H2O → 5,6-DHET  (cytosol)
   Genes: EPHX1

13. HMR_0943, EC 1.14.14.1
   arachidonate + FADH2 + O2 → 5,6-EET + FAD + H2O  (cytosol)
   Genes: CYP2E1 or CYP1B1 or CYP1A1 or CYP2U1 or CYP2S1 or CYP3A7-CYP3A51P
   Evidence: PMID 8651708

14. HMR_0944, EC 1.14.14.1
   arachidonate + FADH2 + O2 → 5,6-EET + FAD + H2O  (endoplasmic reticulum)
   Genes: CYP2E1 or CYP1B1 or CYP1A1 or CYP2U1 or CYP2S1 or CYP3A7-CYP3A51P
   Evidence: PMID 8651708

15. Unspecific Monooxygenase (HMR_0946), EC 1.14.14.1
   arachidonate + H+ + NADPH + O2 → 8,9-EET + H2O + NADP+  (cytosol)
   Genes: CYP2E1 or CYP1B1 or CYP1A1 or CYP2U1 or CYP2S1

16. HMR_0949, EC 3.3.2.9, 3.3.2.10
   8,9-EET + H2O → 8,9-DHET  (cytosol)
   Genes: EPHX1

17. HMR_0947, EC 1.14.14.1
   arachidonate + FADH2 + O2 → 8,9-EET + FAD + H2O  (cytosol)
   Genes: CYP2E1 or CYP1B1 or CYP1A1 or CYP2U1 or CYP2S1 or CYP3A7-CYP3A51P
   Evidence: PMID 8651708

18. HMR_0948, EC 1.14.14.1
   arachidonate + FADH2 + O2 → 8,9-EET + FAD + H2O  (endoplasmic reticulum)
   Genes: CYP2E1 or CYP1B1 or CYP1A1 or CYP2U1 or CYP2S1 or CYP3A7-CYP3A51P
   Evidence: PMID 8651708

19. HMR 0950 (HMR_0950), EC 1.14.14.1
   arachidonate + H+ + NADPH + O2 → 11,12-EET + H2O + NADP+  (cytosol)
   Genes: CYP2E1 or CYP1B1 or CYP1A1 or CYP2U1 or CYP2S1

20. HMR_0953, EC 3.3.2.9, 3.3.2.10
   11,12-EET + H2O → 11,12-DHET  (cytosol)
   Genes: EPHX1

21. HMR_1065, EC 1.1.1.35, 1.3.3.6, 2.3.1.154, 2.3.1.16, 3.1.2.2, 4.2.1.17, 5.1.99.4, 6.2.1.-
   11,12-EET + ATP + CoA + H+ + 2 H2O + NAD+ + O2 → 9,10-epoxy-(6Z,12Z)-octadecadienoic acid + acetyl-CoA + AMP + H2O2 + NADH + PPi  (cytosol)
   Genes: ACAA1 or HSD17B10 or HADHA or ACOX3 or ACOT7 or ACOT8 or ACOT2 or ECHS1 or SLC27A1 or HSD17B4 or HADHB or HADH or SLC27A3 or AASDH or ACOX1 or ACSF2 or SLC27A4 or ACAA2 or ACSF3 or ACOT4 or AMACR

22. HMR_1066, EC 1.1.1.35, 1.3.3.6, 2.3.1.154, 2.3.1.16, 3.1.2.2, 4.2.1.17, 5.1.99.4, 6.2.1.-
   9,10-epoxy-(6Z,12Z)-octadecadienoic acid + ATP + CoA + 2 H2O + NAD+ + O2 → 7,8-epoxy-(4Z,10Z)-hexadecadienoic acid + acetyl-CoA + AMP + H+ + H2O2 + NADH + PPi  (cytosol)
   Genes: ACAA1 or HSD17B10 or HADHA or ACOX3 or ACOT7 or ACOT8 or ACOT2 or ECHS1 or SLC27A1 or HSD17B4 or HADHB or HADH or SLC27A3 or AASDH or ACOX1 or ACSF2 or SLC27A4 or ACAA2 or ACSF3 or ACOT4 or AMACR

23. HMR_1067, EC 1.1.1.35, 1.3.3.6, 2.3.1.154, 2.3.1.16, 3.1.2.2, 4.2.1.17, 5.1.99.4, 6.2.1.-
   7,8-epoxy-(4Z,10Z)-hexadecadienoic acid + ATP + CoA + H+ + 2 H2O + NAD+ + O2 → 5,6-epoxy-(8Z)-tetradecenoic acid + acetyl-CoA + AMP + H2O2 + NADH + PPi  (cytosol)
   Genes: ACAA1 or HSD17B10 or HADHA or ACOX3 or ACOT7 or ACOT8 or ACOT2 or ECHS1 or SLC27A1 or HSD17B4 or HADHB or HADH or SLC27A3 or AASDH or ACOX1 or ACSF2 or SLC27A4 or ACAA2 or ACSF3 or ACOT4 or AMACR

24. HMR_0951, EC 1.14.14.1
   arachidonate + FADH2 + O2 → 11,12-EET + FAD + H2O  (cytosol)
   Genes: CYP2E1 or CYP1B1 or CYP1A1 or CYP2U1 or CYP2S1 or CYP3A7-CYP3A51P
   Evidence: PMID 8651708

25. HMR 0954 (HMR_0954), EC 1.14.14.1
   arachidonate + H+ + NADPH + O2 → 14,15-EET + H2O + NADP+  (cytosol)
   Genes: CYP2E1 or CYP1B1 or CYP1A1 or CYP2U1 or CYP2S1

26. HMR_0957, EC 3.3.2.9, 3.3.2.10
   14,15-EET + H2O → 14,15-DHET  (cytosol)
   Genes: EPHX1

27. HMR_1068, EC 1.1.1.35, 1.3.3.6, 2.3.1.154, 2.3.1.16, 3.1.2.2, 4.2.1.17, 5.1.99.4, 6.2.1.-
   14,15-EET + ATP + CoA + H+ + 2 H2O + NAD+ + O2 → 12,13-epoxy-(6Z,9Z)-octadecadienoic acid + acetyl-CoA + AMP + H2O2 + NADH + PPi  (cytosol)
   Genes: ACAA1 or HSD17B10 or HADHA or ACOX3 or ACOT7 or ACOT8 or ACOT2 or ECHS1 or SLC27A1 or HSD17B4 or HADHB or HADH or SLC27A3 or AASDH or ACOX1 or ACSF2 or SLC27A4 or ACAA2 or ACSF3 or ACOT4 or AMACR

28. HMR_1069, EC 1.1.1.35, 1.3.3.6, 2.3.1.154, 2.3.1.16, 3.1.2.2, 4.2.1.17, 5.1.99.4, 6.2.1.-
   12,13-epoxy-(6Z,9Z)-octadecadienoic acid + ATP + CoA + 2 H2O + NAD+ + O2 → 10,11-epoxy-(4Z,7Z)-hexadecadienoic acid + acetyl-CoA + AMP + 2 H+ + H2O2 + NADH + PPi  (cytosol)
   Genes: ACAA1 or HSD17B10 or HADHA or ACOX3 or ACOT7 or ACOT8 or ACOT2 or ECHS1 or SLC27A1 or HSD17B4 or HADHB or HADH or SLC27A3 or AASDH or ACOX1 or ACSF2 or SLC27A4 or ACAA2 or ACSF3 or ACOT4 or AMACR

29. HMR_1070, EC 1.1.1.35, 1.3.3.6, 2.3.1.154, 2.3.1.16, 3.1.2.2, 4.2.1.17, 5.1.99.4, 6.2.1.-
   10,11-epoxy-(4Z,7Z)-hexadecadienoic acid + ATP + CoA + H+ + 2 H2O + NAD+ + O2 → 8,9-epoxy-(5Z)-tetradecenoic acid + acetyl-CoA + AMP + H2O2 + NADH + PPi  (cytosol)
   Genes: ACAA1 or HSD17B10 or HADHA or ACOX3 or ACOT7 or ACOT8 or ACOT2 or ECHS1 or SLC27A1 or HSD17B4 or HADHB or HADH or SLC27A3 or AASDH or ACOX1 or ACSF2 or SLC27A4 or ACAA2 or ACSF3 or ACOT4 or AMACR

30. HMR_0955, EC 1.14.14.1
   arachidonate + FADH2 + O2 → 14,15-EET + FAD + H2O  (cytosol)
   Genes: CYP2E1 or CYP1B1 or CYP1A1 or CYP2U1 or CYP2S1 or CYP3A7-CYP3A51P
   Evidence: PMID 8651708

31. HMR_0956, EC 1.14.14.1
   arachidonate + FADH2 + O2 → 14,15-EET + FAD + H2O  (endoplasmic reticulum)
   Genes: CYP2E1 or CYP1B1 or CYP1A1 or CYP2U1 or CYP2S1 or CYP3A7-CYP3A51P
   Evidence: PMID 8651708

32. HMR_0958, EC 1.13.11.34
   arachidonate + O2 → 5(S)-HPETE  (cytosol)
   Genes: ALOX5
   Evidence: PMID 3118366, 3164719, 3006030

33. HMR_0959, EC 1.13.11.34
   5(S)-HPETE → H2O + leukotriene A4  (cytosol)
   Genes: ALOX5
   Evidence: PMID 3164719, 3118366, 3006030

34. Glutathione Peroxidase (HMR_0960), EC 1.11.1.9
   5(S)-HPETE + 2 GSH → 5(S)-HETE + GSSG + H2O  (cytosol)
   Genes: GPX7 or PRDX6 or GPX8 or GPX4 or GPX2 or GPX3 or GPX1

35. HMR_0971, EC 1.13.11.34
   5(S)-HETE + 2 H+ + O2 → 5,15-DiHETE + H2O  (cytosol)
   Genes: ALOX5
   Evidence: PMID 1326548, 7929234

36. HMR_0973, EC 1.1.1.184
   5(S)-HETE + NADP+ ⇌ 5-oxo-ETE + H+ + NADPH  (cytosol)
   Genes: DHRS4 or CBR1 or CBR3
   Evidence: PMID 1326548, 7929234

37. Glutathione Peroxidase (HMR_0963), EC 1.11.1.9
   5(S)-HPETE + 2 GSH → 5(S)-HETE + GSSG + H2O  (mitochondria)
   Genes: GPX7 or PRDX6 or GPX8 or GPX4 or GPX2 or GPX3 or GPX1

38. Carbonyl Reductase (NADPH) (RE3476M), EC 1.1.1.184
   5(S)-HETE + NADP+ ⇌ H+ + NADPH + 5-oxo-ETE  (mitochondria)
   Genes: DHRS4
   Evidence: PMID 1326548, 7929234

39. Arachidonate 12-Lipoxygenase (RE3526M), EC 1.13.11.31
   O2 + 2 5-oxo-ETE → 2 5-oxo-12-HETE  (mitochondria)
   Evidence: PMID 1326548, 7929234

40. Carbonyl Reductase (NADPH) (RE3470M), EC 1.1.1.184
   leukotriene B4 + NADP+ ⇌ H+ + NADPH + 5-oxo-12-HETE  (mitochondria)
   Genes: DHRS4
   Evidence: PMID 1326548, 7929234

41. Carbonyl Reductase (NADPH) (HMR_0980), EC 1.1.1.184
   5,12-DiHETE + NADP+ ⇌ 5-oxo-12-HETE + H+ + NADPH  (cytosol)
   Genes: DHRS4 or CBR1 or CBR3
   Evidence: PMID 7929234, 1326548

42. Carbonyl Reductase (NADPH) (RE3470C), EC 1.1.1.184
   leukotriene B4 + NADP+ ⇌ 5-oxo-12-HETE + H+ + NADPH  (cytosol)
   Genes: CBR1 or CBR3
   Evidence: PMID 1326548, 7929234

43. HMR_0992, EC 1.14.14.1
   11,12,15-THETA ⇌ 15H-11,12-EETA + H2O  (cytosol)
   Genes: CYP2E1 or CYP1B1 or CYP1A1 or CYP2U1 or CYP2S1

44. HMR_0991, EC 1.14.14.1
   15(S)-HPETE ⇌ 15H-11,12-EETA  (cytosol)
   Genes: CYP2E1 or CYP1B1 or CYP1A1 or CYP2U1 or CYP2S1

45. HMR_0994, EC 1.14.14.1
   11,14,15-THETA ⇌ 11h-14,15-EETA + H2O  (cytosol)
   Genes: CYP2E1 or CYP1B1 or CYP1A1 or CYP2U1 or CYP2S1

46. HMR_0993, EC 1.14.14.1
   11h-14,15-EETA ⇌ 15(S)-HPETE  (cytosol)
   Genes: CYP2E1 or CYP1B1 or CYP1A1 or CYP2U1 or CYP2S1

47. HMR_0995, EC 1.14.99.1
   arachidonate + H+ + NADPH + O2 → 15(R)-HETE + H2O + NADP+  (cytosol)
   Genes: PTGS2 or PTGS1

48. HMR_0998, EC 1.13.11.34
   15(R)-HETE + O2 → (5S,6S)-epoxy-(15R)-hydroxy-ETE + H2O  (cytosol)
   Genes: ALOX5
   Evidence: PMID 11323741, 9870464

49. HMR_1002, EC 3.3.2.9, 3.3.2.10
   (5S,6S)-epoxy-(15R)-hydroxy-ETE + H2O ⇌ 15-epi-lipoxin A4  (cytosol)
   Genes: EPHX1
   Evidence: PMID 11323741, 9870464

50. HMR_1006, EC 3.3.2.9, 3.3.2.10
   (5S,6S)-epoxy-(15R)-hydroxy-ETE + H2O ⇌ 15-epi-lipoxin B4  (cytosol)
   Genes: EPHX1
   Evidence: PMID 11323741, 9870464

51. HMR_0997, EC 1.14.99.1
   arachidonate + H+ + NADPH + O2 → 15(R)-HETE + H2O + NADP+  (endoplasmic reticulum)
   Genes: PTGS2 or PTGS1

52. HMR_1000, EC 1.13.11.34
   15(R)-HETE + O2 → (5S,6S)-epoxy-(15R)-hydroxy-ETE + H2O  (endoplasmic reticulum)
   Genes: ALOX5
   Evidence: PMID 11323741, 9870464

53. HMR_1004, EC 3.3.2.9, 3.3.2.10
   (5S,6S)-epoxy-(15R)-hydroxy-ETE + H2O ⇌ 15-epi-lipoxin A4  (endoplasmic reticulum)
   Genes: EPHX1
   Evidence: PMID 11323741, 9870464

54. HMR_1008, EC 3.3.2.9, 3.3.2.10
   (5S,6S)-epoxy-(15R)-hydroxy-ETE + H2O ⇌ 15-epi-lipoxin B4  (endoplasmic reticulum)
   Genes: EPHX1
   Evidence: PMID 11323741, 9870464

55. HMR_1020, EC 3.3.2.9, 3.3.2.10
   5,6-epoxytetraene + H2O ⇌ lipoxin B4  (cytosol)
   Genes: EPHX1
   Evidence: PMID 11323741, 9870464

56. HMR_1021, EC 3.3.2.9, 3.3.2.10
   5,6-epoxytetraene + H2O ⇌ lipoxin B4  (nucleus)
   Genes: EPHX1
   Evidence: PMID 11323741, 9870464

57. HMR_1022, EC 3.3.2.9, 3.3.2.10
   5,6-epoxytetraene + H2O ⇌ lipoxin B4  (endoplasmic reticulum)
   Genes: EPHX1
   Evidence: PMID 11323741, 9870464

58. HMR_1023, EC 3.3.2.9, 3.3.2.10
   5,6-epoxytetraene + H2O ⇌ lipoxin B4  (peroxisome)
   Genes: EPHX1
   Evidence: PMID 11323741, 9870464

59. HMR_1025, EC 3.3.2.9, 3.3.2.10
   5,6-epoxytetraene + H2O ⇌ lipoxin A4  (cytosol)
   Genes: EPHX1
   Evidence: PMID 9870464, 11323741

60. HMR_1026, EC 3.3.2.9, 3.3.2.10
   5,6-epoxytetraene + H2O ⇌ lipoxin A4  (nucleus)
   Genes: EPHX1
   Evidence: PMID 9870464, 11323741

61. HMR_1027, EC 3.3.2.9, 3.3.2.10
   5,6-epoxytetraene + H2O ⇌ lipoxin A4  (endoplasmic reticulum)
   Genes: EPHX1
   Evidence: PMID 9870464, 11323741

62. HMR_1028, EC 3.3.2.9, 3.3.2.10
   5,6-epoxytetraene + H2O ⇌ lipoxin A4  (peroxisome)
   Genes: EPHX1
   Evidence: PMID 9870464, 11323741

63. HMR_1043, EC 1.11.1.9
   12(S)-HPETE ⇌ hepoxilin A3  (cytosol)
   Genes: GPX7 or PRDX6 or GPX8 or GPX4 or GPX2 or GPX3 or GPX1
   Evidence: PMID 9837935, 3942774, 2377602, 10224163

64. HMR_1050, EC 2.5.1.18
   GSH + hepoxilin A3 ⇌ hepoxilin A3-c  (cytosol)
   Genes: MGST1 or GSTP1 or MGST2 or GSTT2 or GSTZ1 or GSTT2B or GSTM1 or GSTM3 or MGST3 or PTGES or GSTO1 or GSTM4 or GSTA4 or GSTK1 or GSTM2
   Evidence: PMID 9755286

65. HMR_1055, EC 3.3.2.9, 3.3.2.10
   H2O + hepoxilin A3 ⇌ trioxilin A3  (cytosol)
   Genes: EPHX1
   Evidence: PMID 3942774

66. HMR_1045, EC 1.11.1.9
   12(S)-HPETE ⇌ hepoxilin A3  (extracellular)
   Genes: GPX7 or PRDX6 or GPX8 or GPX4 or GPX2 or GPX3 or GPX1
   Evidence: PMID 9837935, 3942774, 2377602, 10224163

67. HMR_1048, EC 1.11.1.9
   12(S)-HPETE ⇌ hepoxilin A3  (peroxisome)
   Genes: GPX7 or PRDX6 or GPX8 or GPX4 or GPX2 or GPX3 or GPX1
   Evidence: PMID 9837935, 3942774, 2377602, 10224163

68. HMR_1054, EC 2.5.1.18
   GSH + hepoxilin A3 ⇌ hepoxilin A3-c  (peroxisome)
   Genes: MGST1 or GSTP1 or MGST2 or GSTT2 or GSTZ1 or GSTT2B or GSTM1 or GSTM3 or MGST3 or PTGES or GSTO1 or GSTM4 or GSTA4 or GSTK1 or GSTM2
   Evidence: PMID 9755286

69. HMR_1058, EC 3.3.2.9, 3.3.2.10
   H2O + hepoxilin A3 ⇌ trioxilin A3  (peroxisome)
   Genes: EPHX1
   Evidence: PMID 3942774

70. HMR_1049, EC 1.11.1.9
   12(S)-HPETE ⇌ hepoxilin A3  (endoplasmic reticulum)
   Genes: GPX7 or PRDX6 or GPX8 or GPX4 or GPX2 or GPX3 or GPX1
   Evidence: PMID 9837935, 3942774, 2377602, 10224163

71. HMR_1057, EC 3.3.2.9, 3.3.2.10
   H2O + hepoxilin A3 ⇌ trioxilin A3  (endoplasmic reticulum)
   Genes: EPHX1
   Evidence: PMID 3942774

72. HMR_1074, EC 1.3.1.-
   12(S)-HETE + H+ + NADH ⇌ 12-hetre + NAD+  (cytosol)
   Genes: PTGR1 or HSD17B12

73. HMR_3015, EC 3.1.2.2, 3.1.2.22
   arachidonyl-CoA + H2O → arachidonate + CoA + H+  (peroxisome)
   Genes: ACOT7 or ACOT2 or PPT1 or ACOT4 or PPT2 or EGFL8
   Evidence: PMID 10092594, 6151837

74. HMR_0996, EC 1.14.99.1
   arachidonate + H+ + NADPH + O2 → 15(R)-HETE + H2O + NADP+  (peroxisome)
   Genes: PTGS2 or PTGS1

75. HMR_0999, EC 1.13.11.34
   15(R)-HETE + O2 → (5S,6S)-epoxy-(15R)-hydroxy-ETE + H2O  (peroxisome)
   Genes: ALOX5
   Evidence: PMID 11323741, 9870464

76. HMR_1003, EC 3.3.2.9, 3.3.2.10
   (5S,6S)-epoxy-(15R)-hydroxy-ETE + H2O ⇌ 15-epi-lipoxin A4  (peroxisome)
   Genes: EPHX1
   Evidence: PMID 11323741, 9870464

77. HMR_1007, EC 3.3.2.9, 3.3.2.10
   (5S,6S)-epoxy-(15R)-hydroxy-ETE + H2O ⇌ 15-epi-lipoxin B4  (peroxisome)
   Genes: EPHX1
   Evidence: PMID 11323741, 9870464

Genes: CYP2E1, CYP1B1, CYP1A1, CYP2U1, CYP2S1, CYP3A7-CYP3A51P, EPHX1, ALOX5, GPX7, PRDX6, GPX8, GPX4, GPX2, GPX3, GPX1, DHRS4, CBR1, CBR3, PTGS2, PTGS1, MGST1, GSTP1, MGST2, GSTT2, GSTZ1, GSTT2B, GSTM1, GSTM3, MGST3, PTGES, GSTO1, GSTM4, GSTA4, GSTK1, GSTM2, ACAA1, HSD17B10, HADHA, ACOX3, ACOT7, ACOT8, ACOT2, ECHS1, SLC27A1, HSD17B4, HADHB, HADH, SLC27A3, AASDH, ACOX1, ACSF2, SLC27A4, ACAA2, ACSF3, ACOT4, AMACR, PTGR1, HSD17B12, PPT1, PPT2, EGFL8